Cardiolipin Biosynthesis CL(10:0/16:1(9Z)/18:1(11Z)/26:1(11Z)) (SMP0004741, PW005539)

Organism: Saccharomyces cerevisiae
Category: Metabolite Pathway / Metabolic

Summary:
The biosynthesis of cardiolipin (CL) begins in the endoplasmic reticulum. Glycerone phosphate interacts with an NADPH resulting in the release of NADP and glycerol 3-phosphate. Glycerol 3-phosphate reacts with glycerol-3-phosphate O-acyltransferase resulting in the release of 1-acyl-sn-glycerol 3-phosphate (lysophosphatidic acid or LysoPA). The resulting compound reacts with an acyl-CoA via lysophosphatidate acyltransferase, resulting in the release of a phosphatidic acid (PA or 1,2-diacyl-sn-glycerol 3-phosphate). Phosphatidic acid is transported to the mitochondrial outer membrane. Once in, it gets transported into the mitochondrial inner membrane. The phosphatidic acid reacts with cytidine triphosphate through a phosphatidate cytidyltransferase resulting in the release of a CDP-diacylglycerol (CDP-DG). The resulting compound reacts with a glycerol 3-phosphate through a CDP-diacylglycerol-glycerol-3-phosphate 3-phosphatidyltransferase resulting in the release of cytidine monophosphate and phosphatidylglycerophosphate (PGP). PGP reacts with phosphatidylglycerophosphatase GEP4 resulting in the release of phosphatidylglycerol (PG). PG reacts with a CDP-DG through a cardiolipin synthase resulting in the release of CL and cytidine monophosphate. Cardiolipin remodelling begins with the removal of an acyl chain to form 1-monolysocardiolipin (1-MLCL) via the lipase Cld1p. This is followed by the enzyme Taz1p transferring an acyl chain from a phospholipid (e.g. phosphatidylcholine) to reform cardiolipin.

Reactions:
1. Hydrogen Ion + Glycerone phosphate + NADPH => NADP + Glycerol 3-phosphate
2. (2E)-Hexadecenoyl-CoA + Glycerol 3-phosphate => Coenzyme A + 1-palmitoylglycerol 3-phosphate; catalyst: Glycerol-3-phosphate O-acyltransferase (GPT2, SCT1)
3. Palmityl-CoA + 1-palmitoylglycerol 3-phosphate => Coenzyme A + PA(10:0/16:1(9Z)); catalyst: oleoyl-CoA: lysophosphatidate acyltransferase (LOA1, ALE1, TGL4, SLC1, TGL5)
4. Transport: PA(10:0/16:1(9Z)) [Mitochondrial Outer Membrane] => PA(10:0/16:1(9Z)) [Inner Membrane]; transporter: Ups1/Mdm35p heterodimer (UPS1, MDM35)
5. Transport: PA(10:0/16:1(9Z)) [Endoplasmic Reticulum] => PA(10:0/16:1(9Z)) [Mitochondrial Outer Membrane]; transporter: ERMES COMPLEX (MMM1, MDM12, MDM10, MDM34)
6. PA(10:0/16:1(9Z)) + Cytidine triphosphate + Hydrogen Ion => CDP-DG(10:0/16:1(9Z)) + Pyrophosphate; catalyst: Phosphatidate cytidylyltransferase (CDS1, TAM41); EC 2.7.7.41
7. CDP-DG(10:0/16:1(9Z)) + Glycerol 3-phosphate => Cytidine monophosphate + PGP(16:0/16:0) + Hydrogen Ion; catalyst: CDP-diacylglycerol--glycerol-3-phosphate 3-phosphatidyltransferase (PGS1); EC 2.7.8.5
8. Water + PGP(16:0/16:0) => PG(16:0/16:0) + Phosphate; catalyst: Phosphatidylglycerophosphatase GEP4, mitochondrial (GEP4); EC 3.1.3.27
9. PG(16:0/16:0) + CDP-DG(18:1(11Z)/26:1(11Z)) => Cytidine monophosphate + Hydrogen Ion + CL(10:0/16:1(9Z)/18:1(11Z)/26:1(11Z)); catalyst: Cardiolipin synthase (CMP-forming) (CRD1); EC 2.7.8.41
10. CL(10:0/16:1(9Z)/18:1(11Z)/26:1(11Z)) => CL(10:0/16:1(9Z)/18:1(11Z)/26:1(11Z)) (the change is not specified)
11. CL(10:0/16:1(9Z)/18:1(11Z)/26:1(11Z)) => 1-MLCL(0:0/16:0/16:0/16:0); catalyst: lipase Cldp1 (CENPK1137D_3078)
12. 1-MLCL(0:0/16:0/16:0/16:0) => 2-MLCL(16:0/16:0/16:0/0:0)
13. 2-MLCL(16:0/16:0/16:0/0:0) => 2-MLCL(16:0/16:0/16:0/0:0) (the change is not specified)
14. 2-MLCL(16:0/16:0/16:0/0:0) => CL(10:0/16:1(9Z)/18:1(11Z)/26:1(11Z)); catalyst: transacylase Taz1p (CENPK1137D_1833)

Proteins:
Glycerol-3-phosphate O-acyltransferase 2 (GPT2, P36148); Glycerol-3-phosphate O-acyltransferase 1 (SCT1, P32784); acyl-CoA:lyso-phospholipid acyltransferase (ALE1, Q08548); Probable 1-acyl-sn-glycerol-3-phosphate acyltransferase (SLC1, P33333); Lipase 4 (TGL4, P36165); Lysophosphatidic acid:oleoyl-CoA acyltransferase 1 (LOA1, Q06508); Lipase 5 (TGL5, Q12043); CDP-diacylglycerol--glycerol-3-phosphate 3-phosphatidyltransferase (PGS1, P25578); Phosphatidate cytidylyltransferase, mitochondrial (TAM41, P53230); Phosphatidylglycerophosphatase GEP4, mitochondrial (GEP4, P38812); Protein UPS1, mitochondrial (UPS1, Q05776); Mitochondrial distribution and morphology protein 34 (MDM34, P53083); Phosphatidate cytidylyltransferase (CDS1, P38221); Mitochondrial distribution and morphology protein 35 (MDM35, O60200); Maintenance of mitochondrial morphology protein 1 (MMM1, P41800); Mitochondrial distribution and morphology protein 10 (MDM10, P18409); Mitochondrial distribution and morphology protein 12 (MDM12, Q92328); Cardiolipin synthase (CMP-forming) (CRD1, Q07560); lipase Cldp1 (CENPK1137D_3078, N1P9W4); transacylase Taz1p (CENPK1137D_1833, N1NWI7)

Metabolites:
(2E)-Hexadecenoyl-CoA; 1-MLCL(0:0/16:0/16:0/16:0); 1-palmitoylglycerol 3-phosphate; 2-MLCL(16:0/16:0/16:0/0:0); CDP-DG(10:0/16:1(9Z)); CDP-DG(18:1(11Z)/26:1(11Z)); CL(10:0/16:1(9Z)/18:1(11Z)/26:1(11Z)); Coenzyme A; Cytidine monophosphate; Cytidine triphosphate; Glycerol 3-phosphate; Glycerone phosphate; Hydrogen Ion; NADP; NADPH; PA(10:0/16:1(9Z)); PG(16:0/16:0); PGP(16:0/16:0); Palmityl-CoA; Phosphate; Pyrophosphate; Water

References:
PMID 8196651, PMID 7961476, PMID 15210723, PMID 7476212, PMID 8789261, PMID 9169874, PMID 11544256, PMID 8196765, PMID 24374639, PMID 7608137, PMID 1332308, PMID 8972579, PMID 8203164